MIT1002_MajorityRule_SEED_model (C-CoMP-STC/GEM-mit1002): Reactions with no subsystem (part 2 of 3)
Organism: Alteromonas macleodii
390 reactions and 321 genes.

130. isopentadecanoyl-Diacylglycerol kinase, EC 2.7.1.107
   ATP + 1,2-Diisopentadecanoyl-sn-glycerol <=> ADP + 1,2-diisopentadecanoyl-sn-glycerol 3-phosphate  (cytosol_0)
   Genes: MIT1002_01877 or MIT1002_00301 or MIT1002_02121

131. isopentadecanoyl-phosphatidate cytidylyltransferase, EC 2.7.7.41
   CTP + 1,2-diisopentadecanoyl-sn-glycerol 3-phosphate => PPi + H+ + CDP-1,2-diisopentadecanoylglycerol  (cytosol_0)
   Genes: MIT1002_01009

132. isopentadecanoyl-CDPdiacylglycerol-serine O-phosphatidyltransferase, EC 2.7.8.8
   L-Serine + CDP-1,2-diisopentadecanoylglycerol => CMP + 2 H+ + Diisopentadecanoylphosphatidylserine  (cytosol_0)
   Genes: MIT1002_02668

133. isopentadecanoyl-phosphatidylserine decarboxylase, EC 4.1.1.65
   2 H+ + Diisopentadecanoylphosphatidylserine => CO2 + Diisopentadecanoylphosphatidylethanolamine  (cytosol_0)
   Genes: MIT1002_00494

134. Lysophospholipase L1 (2-acylglycerophosphotidate, n-C18:0) (periplasm), EC 3.1.1.5
   H2O + 1-octadecanoyl-sn-glycerol 3-phosphate <=> H+ + Glycerol-3-phosphate + ocdca  (cytosol_0)
   Genes: MIT1002_01302 or MIT1002_00479 or MIT1002_03042

135. Lysophospholipase L2 (2-acylglycerophosphotidate, n-C16:1), EC 3.1.1.5
   H2O + 2-hexadec-9-enoyl-sn-glycerol 3-phosphate <=> 2 H+ + Glycerol-3-phosphate + hexadecenoate  (cytosol_0)
   Genes: MIT1002_01302 or MIT1002_00479 or MIT1002_03042

136. glycerol-3-phosphate acyltransferase (C12:0), EC 2.3.1.15
   Glycerol-3-phosphate + Dodecanoyl-ACP => ACP + 1-dodecanoyl-sn-glycerol 3-phosphate  (cytosol_0)
   Genes: MIT1002_04039 or MIT1002_00740 or MIT1002_02064 or MIT1002_01734

137. Phosphatidylglycerol synthase (n-C18:0), EC 2.7.8.5
   Glycerol-3-phosphate + CDP-1,2-dioctadecanoylglycerol <=> CMP + Phosphatidylglycerophosphate dioctadecanoyl  (cytosol_0)
   Genes: MIT1002_02152

138. phosphatidylglycerol phosphate phosphatase (n-C18:0), EC 3.1.3.27
   H2O + Phosphatidylglycerophosphate dioctadecanoyl => Phosphate + H+ + Phosphatidylglycerol dioctadecanoyl  (cytosol_0)
   Genes: MIT1002_02694 or MIT1002_00163

139. glycerol-3-phosphate acyltransferase (C14:0), EC 2.3.1.15
   Glycerol-3-phosphate + Myristoyl-ACP => ACP + 1-tetradecanoyl-sn-glycerol 3-phosphate  (cytosol_0)
   Genes: MIT1002_00740 or MIT1002_04039

140. 1-tetradecanoyl-sn-glycerol 3-phosphate O-acyltransferase (n-C14:0), EC 2.3.1.51
   H+ + Myristoyl-ACP + 1-tetradecanoyl-sn-glycerol 3-phosphate => ACP + 1,2-ditetradecanoyl-sn-glycerol 3-phosphate  (cytosol_0)
   Genes: MIT1002_03188

141. CDP-diacylglycerol synthetase (n-C14:0), EC 2.7.7.41
   CTP + 1,2-ditetradecanoyl-sn-glycerol 3-phosphate => PPi + H+ + CDP-1,2-ditetradecanoylglycerol  (cytosol_0)
   Genes: MIT1002_01009

142. Phosphatidylserine syntase (n-C14:0), EC 2.7.8.8
   L-Serine + CDP-1,2-ditetradecanoylglycerol => CMP + 2 H+ + phosphatidylserine ditetradecanoyl  (cytosol_0)
   Genes: MIT1002_02668

143. Phosphatidylserine decarboxylase (n-C14:0), EC 4.1.1.65
   2 H+ + phosphatidylserine ditetradecanoyl => CO2 + phosphatidylethanolamine ditetradecanoyl  (cytosol_0)
   Genes: MIT1002_00494

144. Phosphatidylglycerol synthase (n-C14:0), EC 2.7.8.5
   Glycerol-3-phosphate + CDP-1,2-ditetradecanoylglycerol <=> CMP + Phosphatidylglycerophosphate ditetradecanoyl  (cytosol_0)
   Genes: MIT1002_02152

145. phosphatidylglycerol phosphate phosphatase (n-C14:0), EC 3.1.3.27
   H2O + Phosphatidylglycerophosphate ditetradecanoyl => Phosphate + H+ + Phosphatidylglycerol ditetradecanoyl  (cytosol_0)
   Genes: MIT1002_00163 or MIT1002_02694

146. myristoyl-1-acylglycerol-3-phosphate O-acyltransferase, EC 2.3.1.51
   H+ + Myristoyl-CoA + 1-tetradecanoyl-sn-glycerol 3-phosphate => CoA + 1,2-ditetradecanoyl-sn-glycerol 3-phosphate  (cytosol_0)
   Genes: MIT1002_03188

147. Lysophospholipase L1 (2-acylglycerophosphotidate, n-C14:0) (periplasm), EC 3.1.1.5
   H2O + 1-tetradecanoyl-sn-glycerol 3-phosphate <=> H+ + Glycerol-3-phosphate + Myristic acid  (cytosol_0)
   Genes: MIT1002_03042 or MIT1002_01302 or MIT1002_00479

148. isotetradecanoyl-glycerol-3-phosphate O-acyltransferase, EC 2.3.1.15
   Glycerol-3-phosphate + fa1coa => CoA + 1-isotetradecanoyl-sn-glycerol 3-phosphate  (cytosol_0)
   Genes: MIT1002_04039 or MIT1002_00740

149. isotetradecanoyl-1-acylglycerol-3-phosphate O-acyltransferase, EC 2.3.1.51
   fa1coa + 1-isotetradecanoyl-sn-glycerol 3-phosphate => CoA + H+ + 1,2-diisotetradecanoyl-sn-glycerol 3-phosphate  (cytosol_0)
   Genes: MIT1002_03188

150. isotetradecanoyl-phosphatidate cytidylyltransferase, EC 2.7.7.41
   CTP + 1,2-diisotetradecanoyl-sn-glycerol 3-phosphate => PPi + H+ + CDP-1,2-diisotetradecanoylglycerol  (cytosol_0)
   Genes: MIT1002_01009

151. isotetradecanoyl-CDPdiacylglycerol-serine O-phosphatidyltransferase, EC 2.7.8.8
   L-Serine + CDP-1,2-diisotetradecanoylglycerol => CMP + 2 H+ + Diisotetradecanoylphosphatidylserine  (cytosol_0)
   Genes: MIT1002_02668

152. isotetradecanoyl-phosphatidylserine decarboxylase, EC 4.1.1.65
   2 H+ + Diisotetradecanoylphosphatidylserine => CO2 + Diisotetradecanoylphosphatidylethanolamine  (cytosol_0)
   Genes: MIT1002_00494

153. isotetradecanoyl-CDPdiacylglycerol:sn-glycerol-3-phosphate 3-phosphatidyltransferase, EC 2.7.8.5
   Glycerol-3-phosphate + CDP-1,2-diisotetradecanoylglycerol <=> CMP + Diisotetradecanoylphosphatidylglycerophosphate  (cytosol_0)
   Genes: MIT1002_02152

154. isotetradecanoyl-Phosphatidylglycerophosphate phosphohydrolase, EC 3.1.3.27
   H2O + Diisotetradecanoylphosphatidylglycerophosphate => Phosphate + H+ + Diisotetradecanoylphosphatidylglycerol  (cytosol_0)
   Genes: MIT1002_00163 or MIT1002_02694

155. isotetradecanoyl-Diacylglycerol kinase, EC 2.7.1.107
   ATP + 1,2-Diisotetradecanoyl-sn-glycerol <=> ADP + 1,2-diisotetradecanoyl-sn-glycerol 3-phosphate  (cytosol_0)
   Genes: MIT1002_01877 or MIT1002_00301 or MIT1002_02121

156. myristoyl-glycerol-3-phosphate O-acyltransferase, EC 2.3.1.15
   Glycerol-3-phosphate + Myristoyl-CoA => CoA + 1-tetradecanoyl-sn-glycerol 3-phosphate  (cytosol_0)
   Genes: MIT1002_00740 or MIT1002_04039

157. glycerol-3-phosphate acyltransferase (C18:1), EC 2.3.1.15
   2 H+ + Glycerol-3-phosphate + Octadecenoyl-ACP => ACP + 1-octadec-11-enoyl-sn-glycerol 3-phosphate  (cytosol_0)
   Genes: MIT1002_04039 or MIT1002_00740

158. 1-octadec-7-enoyl-sn-glycerol 3-phosphate O-acyltransferase (n-C18:1), EC 2.3.1.51
   H+ + Octadecenoyl-ACP + 1-octadec-11-enoyl-sn-glycerol 3-phosphate => ACP + 1,2-dioctadec-11-enoyl-sn-glycerol 3-phosphate  (cytosol_0)
   Genes: MIT1002_03188

159. diacylglycerol kinase (n-C18:1), EC 2.7.1.107
   ATP + 1,2-Diacyl-sn-glycerol dioctadec-11-enoyl <=> ADP + 1,2-dioctadec-11-enoyl-sn-glycerol 3-phosphate  (cytosol_0)
   Genes: MIT1002_00301 or MIT1002_02121 or MIT1002_01877

160. CDP-diacylglycerol synthetase (n-C18:1), EC 2.7.7.41
   CTP + 1,2-dioctadec-11-enoyl-sn-glycerol 3-phosphate => PPi + H+ + CDP-1,2-dioctadec-11-enoylglycerol  (cytosol_0)
   Genes: MIT1002_01009

161. Phosphatidylserine syntase (n-C18:1), EC 2.7.8.8
   L-Serine + CDP-1,2-dioctadec-11-enoylglycerol => CMP + 2 H+ + phosphatidylserine dioctadec-11-enoyl  (cytosol_0)
   Genes: MIT1002_02668

162. Phosphatidylserine decarboxylase (n-C18:1), EC 4.1.1.65
   2 H+ + phosphatidylserine dioctadec-11-enoyl => CO2 + phosphatidylethanolamine dioctadec-11-enoyl  (cytosol_0)
   Genes: MIT1002_00494

163. Lysophospholipase L2 (2-acylglycerophosphotidate, n-C14:0), EC 3.1.1.5
   H2O + 2-tetradecanoyl-sn-glycerol 3-phosphate <=> 2 H+ + Glycerol-3-phosphate + Myristic acid  (cytosol_0)
   Genes: MIT1002_03042 or MIT1002_00479 or MIT1002_01302

164. anteisoheptadecanoyl-glycerol-3-phosphate O-acyltransferase, EC 2.3.1.15
   Glycerol-3-phosphate + fa12coa => CoA + 1-anteisoheptadecanoyl-sn-glycerol 3-phosphate  (cytosol_0)
   Genes: MIT1002_04039 or MIT1002_00740

165. anteisoheptadecanoyl-1-acylglycerol-3-phosphate O-acyltransferase, EC 2.3.1.51
   fa12coa + 1-anteisoheptadecanoyl-sn-glycerol 3-phosphate => CoA + H+ + 1,2-dianteisoheptadecanoyl-sn-glycerol 3-phosphate  (cytosol_0)
   Genes: MIT1002_03188

166. anteisoheptadecanoyl-Diacylglycerol kinase, EC 2.7.1.107
   ATP + 1,2-Dianteisoheptadecanoyl-sn-glycerol <=> ADP + 1,2-dianteisoheptadecanoyl-sn-glycerol 3-phosphate  (cytosol_0)
   Genes: MIT1002_02121 or MIT1002_00301 or MIT1002_01877

167. anteisoheptadecanoyl-phosphatidate cytidylyltransferase, EC 2.7.7.41
   CTP + 1,2-dianteisoheptadecanoyl-sn-glycerol 3-phosphate => PPi + H+ + CDP-1,2-dianteisoheptadecanoylglycerol  (cytosol_0)
   Genes: MIT1002_01009

168. anteisoheptadecanoyl-CDPdiacylglycerol-serine O-phosphatidyltransferase, EC 2.7.8.8
   L-Serine + CDP-1,2-dianteisoheptadecanoylglycerol => CMP + 2 H+ + Dianteisoheptadecanoylphosphatidylserine  (cytosol_0)
   Genes: MIT1002_02668

169. anteisoheptadecanoyl-phosphatidylserine decarboxylase, EC 4.1.1.65
   2 H+ + Dianteisoheptadecanoylphosphatidylserine => CO2 + Dianteisoheptadecanoylphosphatidylethanolamine  (cytosol_0)
   Genes: MIT1002_00494

170. anteisoheptadecanoyl-CDPdiacylglycerol:sn-glycerol-3-phosphate 3-phosphatidyltransferase, EC 2.7.8.5
   Glycerol-3-phosphate + CDP-1,2-dianteisoheptadecanoylglycerol <=> CMP + Dianteisoheptadecanoylphosphatidylglycerophosphate  (cytosol_0)
   Genes: MIT1002_02152

171. anteisoheptadecanoyl-Phosphatidylglycerophosphate phosphohydrolase, EC 3.1.3.27
   H2O + Dianteisoheptadecanoylphosphatidylglycerophosphate => Phosphate + H+ + Dianteisoheptadecanoylphosphatidylglycerol  (cytosol_0)
   Genes: MIT1002_00163 or MIT1002_02694

172. glycerol 3 phosphate acyl coa acyltransferase 16 0, EC 2.3.1.15
   H+ + Glycerol-3-phosphate + Palmitoyl-CoA => CoA + 1-hexadecanoyl-sn-glycerol 3-phosphate  (cytosol_0)
   Genes: MIT1002_04039 or MIT1002_00740

173. palmitoyl-1-acylglycerol-3-phosphate O-acyltransferase, EC 2.3.1.51
   Palmitoyl-CoA + 1-hexadecanoyl-sn-glycerol 3-phosphate => CoA + 1,2-dihexadecanoyl-sn-glycerol 3-phosphate  (cytosol_0)
   Genes: MIT1002_03188

174. CDP-diacylglycerol synthetase (n-C16:0), EC 2.7.7.41
   CTP + 1,2-dihexadecanoyl-sn-glycerol 3-phosphate => PPi + H+ + CDP-1,2-dihexadecanoylglycerol  (cytosol_0)
   Genes: MIT1002_01009

175. Phosphatidylserine syntase (n-C16:0), EC 2.7.8.8
   L-Serine + CDP-1,2-dihexadecanoylglycerol => CMP + 2 H+ + phosphatidylserine dihexadecanoyl  (cytosol_0)
   Genes: MIT1002_02668

176. Phosphatidylserine decarboxylase (n-C16:0), EC 4.1.1.65
   2 H+ + phosphatidylserine dihexadecanoyl => CO2 + phosphatidylethanolamine dihexadecanoyl  (cytosol_0)
   Genes: MIT1002_00494

177. glycerol-3-phosphate acyltransferase (C16:1), EC 2.3.1.15
   2 H+ + Glycerol-3-phosphate + Hexadecenoyl-ACP => ACP + 1-hexadec-9-enoyl-sn-glycerol 3-phosphate  (cytosol_0)
   Genes: MIT1002_04039 or MIT1002_00740

178. Lysophospholipase L1 (2-acylglycerophosphotidate, n-C16:1) (periplasm), EC 3.1.1.5
   H2O + 1-hexadec-9-enoyl-sn-glycerol 3-phosphate <=> 2 H+ + Glycerol-3-phosphate + hexadecenoate  (cytosol_0)
   Genes: MIT1002_03042 or MIT1002_01302 or MIT1002_00479

179. glycerol-3-phosphate acyltransferase (C16:0), EC 2.3.1.15
   2 H+ + Glycerol-3-phosphate + Palmitoyl-ACP => ACP + 1-hexadecanoyl-sn-glycerol 3-phosphate  (cytosol_0)
   Genes: MIT1002_00740 or MIT1002_04039 or MIT1002_01734 or MIT1002_02064

180. Phosphatidylglycerol synthase (n-C12:0), EC 2.7.8.5
   Glycerol-3-phosphate + CDP-1,2-didodecanoylglycerol <=> CMP + Phosphatidylglycerophosphate didodecanoyl  (cytosol_0)
   Genes: MIT1002_02152

181. phosphatidylglycerol phosphate phosphatase (n-C14:0), EC 3.1.3.27
   H2O + Phosphatidylglycerophosphate didodecanoyl => Phosphate + H+ + Phosphatidylglycerol didodecanoyl  (cytosol_0)
   Genes: MIT1002_02694 or MIT1002_00163

182. Phosphatidylglycerol synthase (n-C16:1), EC 2.7.8.5
   Glycerol-3-phosphate + CDP-1,2-dihexadec-9-enoylglycerol <=> CMP + Phosphatidylglycerophosphate dihexadec-9-enoyl  (cytosol_0)
   Genes: MIT1002_02152

183. phosphatidylglycerol phosphate phosphatase (n-C16:1), EC 3.1.3.27
   H2O + Phosphatidylglycerophosphate dihexadec-9-enoyl => Phosphate + H+ + Phosphatidylglycerol dihexadec-9-enoyl  (cytosol_0)
   Genes: MIT1002_02694 or MIT1002_00163

184. Lysophospholipase L1 (2-acylglycerophosphoglycerol, n-C16:1) (periplasm), EC 3.1.1.5
   H2O + 1-Acyl-sn-glycero-3-phosphoglycerol hexadec-9-enoyl <=> H+ + Glycerophosphoglycerol + hexadecenoate  (cytosol_0)
   Genes: MIT1002_03042 or MIT1002_00479 or MIT1002_01302

185. Lysophospholipase L2 (2-acylglycerophosphoglycerol, n-C12:0), EC 3.1.1.5
   H2O + 2-Acyl-sn-glycero-3-phosphoglycerol dodecanoyl <=> H+ + ddca + Glycerophosphoglycerol  (cytosol_0)
   Genes: MIT1002_00479 or MIT1002_01302 or MIT1002_03042

186. Lysophospholipase L1 (2-acylglycerophosphoethanolamine, n-C12:0) (periplasm), EC 3.1.1.5
   H2O + 1-Acyl-sn-glycero-3-phosphoethanolamine dodecanoyl <=> H+ + Glycerophosphoethanolamine + ddca  (cytosol_0)
   Genes: MIT1002_00479 or MIT1002_01302 or MIT1002_03042

187. Lysophospholipase L2 (2-acylglycerophosphoethanolamine, n-C18:1), EC 3.1.1.5
   H2O + 2-Acyl-sn-glycero-3-phosphoethanolamine octadec-11-enoyl <=> H+ + Glycerophosphoethanolamine + octadecenoate  (cytosol_0)
   Genes: MIT1002_00479 or MIT1002_01302 or MIT1002_03042

188. Lysophospholipase L2 (2-acylglycerophosphoethanolamine, n-C14:0), EC 3.1.1.5
   H2O + 2-Acyl-sn-glycero-3-phosphoethanolamine tetradecanoyl <=> H+ + Glycerophosphoethanolamine + Myristic acid  (cytosol_0)
   Genes: MIT1002_03042 or MIT1002_01302 or MIT1002_00479

189. Lysophospholipase L2 (2-acylglycerophosphoethanolamine, n-C18:0), EC 3.1.1.5
   H2O + 2-Acyl-sn-glycero-3-phosphoethanolamine (n-C18:0) <=> H+ + Glycerophosphoethanolamine + ocdca  (cytosol_0)
   Genes: MIT1002_03042 or MIT1002_00479 or MIT1002_01302

190. Lysophospholipase L1 (2-acylglycerophosphoethanolamine, n-C14:0) (periplasm), EC 3.1.1.5
   H2O + 1-Acyl-sn-glycero-3-phosphoethanolamine tetradecanoyl <=> H+ + Glycerophosphoethanolamine + Myristic acid  (cytosol_0)
   Genes: MIT1002_01302 or MIT1002_00479 or MIT1002_03042

191. Lysophospholipase L1 (2-acylglycerophosphoethanolamine, n-C16:0) (periplasm), EC 3.1.1.5
   H2O + 1-Acyl-sn-glycero-3-phosphoethanolamine hexadecanoyl <=> H+ + Palmitate + Glycerophosphoethanolamine  (cytosol_0)
   Genes: MIT1002_03042 or MIT1002_00479 or MIT1002_01302

192. Lysophospholipase L1 (2-acylglycerophosphoglycerol, n-C16:0) (periplasm), EC 3.1.1.5
   H2O + 1-Acyl-sn-glycero-3-phosphoglycerol hexadecanoyl <=> H+ + Palmitate + Glycerophosphoglycerol  (cytosol_0)
   Genes: MIT1002_00479 or MIT1002_01302 or MIT1002_03042

193. Lysophospholipase L1 (2-acylglycerophosphoglycerol, n-C18:0) (periplasm), EC 3.1.1.5
   H2O + 1-Acyl-sn-glycero-3-phosphoglycerol octadecanoyl <=> H+ + ocdca + Glycerophosphoglycerol  (cytosol_0)
   Genes: MIT1002_01302 or MIT1002_00479 or MIT1002_03042

194. 2-acyl-glycerophospho-ethanolamine acyltransferase (n-C18:0), EC 2.3.1.40
   ATP + ocdca + 2-Acyl-sn-glycero-3-phosphoethanolamine (n-C18:0) => PPi + AMP + H+ + phosphatidylethanolamine dioctadecanoyl  (cytosol_0)
   Genes: MIT1002_02267 or MIT1002_02752

195. 2-acyl-glycerophospho-glycerol acyltransferase (n-C18:0), EC 2.3.1.40
   ATP + ocdca + 2-Acyl-sn-glycero-3-phosphoglycerol octadecanoyl => PPi + AMP + H+ + Phosphatidylglycerol dioctadecanoyl  (cytosol_0)
   Genes: MIT1002_02752 or MIT1002_02267

196. Lysophospholipase L2 (2-acylglycerophosphoglycerol, n-C18:0), EC 3.1.1.5
   H2O + 2-Acyl-sn-glycero-3-phosphoglycerol octadecanoyl <=> H+ + ocdca + Glycerophosphoglycerol  (cytosol_0)
   Genes: MIT1002_03042 or MIT1002_00479 or MIT1002_01302

197. Lysophospholipase L1 (2-acylglycerophosphoglycerol, n-C14:1) (periplasm), EC 3.1.1.5
   H2O + 1-Acyl-sn-glycero-3-phosphoglycerol tetradec-7-enoyl <=> H+ + Glycerophosphoglycerol + tetradecenoate  (cytosol_0)
   Genes: MIT1002_03042 or MIT1002_00479 or MIT1002_01302

198. Lysophospholipase L2 (2-acylglycerophosphoglycerol, n-C14:0), EC 3.1.1.5
   H2O + 2-Acyl-sn-glycero-3-phosphoglycerol tetradecanoyl <=> H+ + Glycerophosphoglycerol + Myristic acid  (cytosol_0)
   Genes: MIT1002_03042 or MIT1002_00479 or MIT1002_01302

199. Lysophospholipase L2 (2-acylglycerophosphoglycerol, n-C18:1), EC 3.1.1.5
   H2O + 2-Acyl-sn-glycero-3-phosphoglycerol octadec-11-enoyl <=> H+ + Glycerophosphoglycerol + octadecenoate  (cytosol_0)
   Genes: MIT1002_03042 or MIT1002_01302 or MIT1002_00479

200. Lysophospholipase L1 (2-acylglycerophosphoglycerol, n-C12:0) (periplasm), EC 3.1.1.5
   H2O + 1-Acyl-sn-glycero-3-phosphoglycerol dodecanoyl <=> H+ + ddca + Glycerophosphoglycerol  (cytosol_0)
   Genes: MIT1002_00479 or MIT1002_01302 or MIT1002_03042

201. Lysophospholipase L1 (2-acylglycerophosphoglycerol, n-C14:0) (periplasm), EC 3.1.1.5
   H2O + 1-Acyl-sn-glycero-3-phosphoglycerol tetradecanoyl <=> H+ + Glycerophosphoglycerol + Myristic acid  (cytosol_0)
   Genes: MIT1002_03042 or MIT1002_01302 or MIT1002_00479

202. Lysophospholipase L1 (2-acylglycerophosphoglycerol, n-C18:1) (periplasm), EC 3.1.1.5
   H2O + 1-Acyl-sn-glycero-3-phosphoglycerol octadec-11-enoyl <=> H+ + Glycerophosphoglycerol + octadecenoate  (cytosol_0)
   Genes: MIT1002_03042 or MIT1002_01302 or MIT1002_00479

203. Lysophospholipase L2 (2-acylglycerophosphoglycerol, n-C16:1), EC 3.1.1.5
   H2O + 2-Acyl-sn-glycero-3-phosphoglycerol hexadec-9-enoyl <=> H+ + Glycerophosphoglycerol + hexadecenoate  (cytosol_0)
   Genes: MIT1002_00479 or MIT1002_01302 or MIT1002_03042

204. 2-acyl-glycerophospho-glycerol acyltransferase (n-C16:1), EC 2.3.1.40
   ATP + hexadecenoate + 2-Acyl-sn-glycero-3-phosphoglycerol hexadec-9-enoyl => PPi + AMP + H+ + Phosphatidylglycerol dihexadec-9-enoyl  (cytosol_0)
   Genes: MIT1002_02752 or MIT1002_02267

205. fatty-acid--CoA ligase (hexadecenoate), peroxisomal
   ATP + CoA + hexadecenoate => PPi + AMP + Hexadecenoyl-CoA  (cytosol_0)
   Genes: MIT1002_02540 or MIT1002_03360 or MIT1002_02539

206. Lysophospholipase L2 (2-acylglycerophosphoethanolamine, n-C16:1), EC 3.1.1.5
   H2O + 2-Acyl-sn-glycero-3-phosphoethanolamine hexadec-9-enoyl <=> H+ + Glycerophosphoethanolamine + hexadecenoate  (cytosol_0)
   Genes: MIT1002_00479 or MIT1002_01302 or MIT1002_03042

207. Lysophospholipase L1 (2-acylglycerophosphoethanolamine, n-C14:1) (periplasm), EC 3.1.1.5
   H2O + 1-Acyl-sn-glycero-3-phosphoethanolamine tetradec-7-enoyl <=> H+ + Glycerophosphoethanolamine + tetradecenoate  (cytosol_0)
   Genes: MIT1002_01302 or MIT1002_00479 or MIT1002_03042

208. 2-acyl-glycerophospho-ethanolamine acyltransferase (n-C14:1), EC 2.3.1.40
   ATP + tetradecenoate + 2-Acyl-sn-glycero-3-phosphoethanolamine tetradec-7-enoyl => PPi + AMP + H+ + phosphatidylethanolamine ditetradec-7-enoyl  (cytosol_0)
   Genes: MIT1002_02752 or MIT1002_02267

209. 2-acyl-glycerophospho-glycerol acyltransferase (n-C18:1), EC 2.3.1.40
   ATP + octadecenoate + 2-Acyl-sn-glycero-3-phosphoglycerol octadec-11-enoyl => PPi + AMP + H+ + Phosphatidylglycerol dioctadec-11-enoyl  (cytosol_0)
   Genes: MIT1002_02752 or MIT1002_02267

210. 2-acyl-glycerophospho-ethanolamine acyltransferase (n-C18:1), EC 2.3.1.40
   ATP + octadecenoate + 2-Acyl-sn-glycero-3-phosphoethanolamine octadec-11-enoyl => PPi + AMP + H+ + phosphatidylethanolamine dioctadec-11-enoyl  (cytosol_0)
   Genes: MIT1002_02267 or MIT1002_02752

211. fatty-acid--CoA ligase (octadecenoate)
   ATP + CoA + octadecenoate => PPi + AMP + Octadecenoyl-CoA  (cytosol_0)
   Genes: MIT1002_02539 or MIT1002_03360 or MIT1002_02540

212. CDP-diacylglycerol synthetase (n-C12:0), EC 2.7.7.41
   CTP + 1,2-didodecanoyl-sn-glycerol 3-phosphate => PPi + H+ + CDP-1,2-didodecanoylglycerol  (cytosol_0)
   Genes: MIT1002_01009

213. Phosphatidylserine syntase (n-C12:0), EC 2.7.8.8
   L-Serine + CDP-1,2-didodecanoylglycerol => CMP + 2 H+ + phosphatidylserine didodecanoyl  (cytosol_0)
   Genes: MIT1002_02668

214. Phosphatidylserine decarboxylase (n-C12:0), EC 4.1.1.65
   2 H+ + phosphatidylserine didodecanoyl => CO2 + phosphatidylethanolamine didodecanoyl  (cytosol_0)
   Genes: MIT1002_00494

215. CDP-diacylglycerol synthetase (n-C16:1), EC 2.7.7.41
   CTP + 1,2-dihexadec-9-enoyl-sn-glycerol 3-phosphate => PPi + H+ + CDP-1,2-dihexadec-9-enoylglycerol  (cytosol_0)
   Genes: MIT1002_01009

216. Phosphatidylserine syntase (n-C16:1), EC 2.7.8.8
   L-Serine + CDP-1,2-dihexadec-9-enoylglycerol => CMP + 2 H+ + phosphatidylserine dihexadec-9-enoyl  (cytosol_0)
   Genes: MIT1002_02668

217. Phosphatidylserine decarboxylase (n-C16:1), EC 4.1.1.65
   2 H+ + phosphatidylserine dihexadec-9-enoyl => CO2 + phosphatidylethanolamine dihexadec-9enoyl  (cytosol_0)
   Genes: MIT1002_00494

218. stearoyl-1-acylglycerol-3-phosphate O-acyltransferase, EC 2.3.1.51
   H+ + strcoa + 1-octadecanoyl-sn-glycerol 3-phosphate => CoA + 1,2-dioctadecanoyl-sn-glycerol 3-phosphate  (cytosol_0)
   Genes: MIT1002_03188

219. CDP-diacylglycerol synthetase (n-C18:0), EC 2.7.7.41
   CTP + 1,2-dioctadecanoyl-sn-glycerol 3-phosphate => PPi + H+ + CDP-1,2-dioctadecanoylglycerol  (cytosol_0)
   Genes: MIT1002_01009

220. Phosphatidylserine syntase (n-C18:0), EC 2.7.8.8
   L-Serine + CDP-1,2-dioctadecanoylglycerol => CMP + 2 H+ + phosphatidylserine dioctadecanoyl  (cytosol_0)
   Genes: MIT1002_02668

221. Phosphatidylserine decarboxylase (n-C18:0), EC 4.1.1.65
   2 H+ + phosphatidylserine dioctadecanoyl => CO2 + phosphatidylethanolamine dioctadecanoyl  (cytosol_0)
   Genes: MIT1002_00494

222. 1-octadecanoyl-sn-glycerol 3-phosphate O-acyltransferase (n-C18:0), EC 2.3.1.51
   2 H+ + Octadecanoyl-ACP + 1-octadecanoyl-sn-glycerol 3-phosphate => ACP + 1,2-dioctadecanoyl-sn-glycerol 3-phosphate  (cytosol_0)
   Genes: MIT1002_03188

223. Deoxylimonate A-ring-lactonohydrolase, EC 3.1.1.46
   H2O + Deoxylimonate <=> H+ + Deoxylimononic acid D-ring-lactone  (cytosol_0)
   Genes: MIT1002_01302 or MIT1002_03042

224. 5 L glutamyl peptide Se Methylselenocysteine 5 glutamyltransferase, EC 2.3.2.2
   H+ + Se-Methylselenocysteine + (5-L-Glutamyl)-peptide <=> 5-L-Glutamyl-Se-methylselenocysteine + Peptide  (cytosol_0)
   Genes: MIT1002_00419

225. Lactose galactohydrolase, EC 3.2.1.108, 3.2.1.23
   H2O + LACT <=> D-Glucose + Galactose  (cytosol_0)
   Genes: MIT1002_00232

226. beta-glucosidase (methyl-alpha-D-glucoside), EC 3.2.1.21
   H2O + alpha-Methyl-D-glucoside <=> D-Glucose + Methanol  (cytosol_0)
   Genes: MIT1002_04101 or MIT1002_03842

227. beta-glucosidase, EC 3.2.1.21
   H2O + beta-Methylglucoside <=> D-Glucose + Methanol  (cytosol_0)
   Genes: MIT1002_04101 or MIT1002_03842

228. Cyanoglycoside glucohydrolase, EC 3.2.1.21
   H2O + Cyanoglycoside <=> D-Glucose + Cyanohydrin  (cytosol_0)
   Genes: MIT1002_04101 or MIT1002_03840 or MIT1002_03842

229. Amylomaltase (maltohexaose), EC 2.4.1.25
   Maltose + Maltohexaose <=> D-Glucose + Maltoheptaose  (cytosol_0)
   Genes: MIT1002_02400

230. Protein-L-glutamate-O4-methyl-ester acylhydrolase, EC 3.1.1.61
   H2O + Protein glutamate methyl ester <=> H+ + Methanol + Protein glutamate  (cytosol_0)
   Genes: MIT1002_04222 or MIT1002_01107

231. methanol hydrogen peroxide oxidoreductase, EC 1.11.1.21, 1.11.1.6, 1.11.1.7
   H2O2 + Methanol <=> 2 H2O + Formaldehyde  (cytosol_0)
   Genes: MIT1002_02464 or MIT1002_00461 or MIT1002_03345 or MIT1002_02513 or MIT1002_03530

232. Protein glutamine amidohydrolase, EC 3.5.1.44
   H2O + Protein glutamine <=> NH3 + Protein glutamate  (cytosol_0)
   Genes: MIT1002_00934 or MIT1002_00652

233. S-Adenosyl-L-methionine:protein-L-glutamate O-methyltransferase, EC 2.1.1.80
   S-Adenosyl-L-methionine + Protein glutamate <=> S-Adenosyl-homocysteine + Protein glutamate methyl ester  (cytosol_0)
   Genes: MIT1002_01038

234. S-Adenosyl-L-methionine:tRNA (guanine-N1-)-methyltransferase
   S-Adenosyl-L-methionine + tRNA guanine <=> S-Adenosyl-homocysteine + H+ + tRNA containing N1-methylguanine  (cytosol_0)
   Genes: MIT1002_01310

235. S-Adenosyl-L-methionine:tRNA (guanosine-2'-O-)-methyltransferase, EC 2.1.1.34
   S-Adenosyl-L-methionine + tRNA guanine <=> S-Adenosyl-homocysteine + H+ + tRNA containing 2'-O-methylguanosine  (cytosol_0)
   Genes: MIT1002_00110

236. S-Adenosyl-L-methionine:protein-L-isoaspartate O-methyltransferase, EC 2.1.1.77
   S-Adenosyl-L-methionine + Protein L-isoaspartate <=> S-Adenosyl-homocysteine + Protein L-isoaspartate methyl ester  (cytosol_0)
   Genes: MIT1002_00628

237. S Adenosyl L methionine 2 3 carboxy 3 aminopropyl L histidine methyltransferase, EC 2.1.1.98
   S-Adenosyl-L-methionine + 2-(3-Carboxy-3-aminopropyl)-L-histidine <=> S-Adenosyl-homocysteine + H+ + 2-[3-Carboxy-3-(methylammonio)propyl]-L-histidine  (cytosol_0)
   Genes: MIT1002_02420

238. rxn06285, EC 2.1.1.72
   S-Adenosyl-L-methionine + DNA adenine <=> S-Adenosyl-homocysteine + H+ + DNA 6-methylaminopurine  (cytosol_0)
   Genes: MIT1002_00445 or MIT1002_03212 or MIT1002_03394

239. S-Adenosyl-L-methionine:tRNA (guanine-N7-)-methyltransferase, EC 2.1.1.33
   S-Adenosyl-L-methionine + tRNA guanine <=> S-Adenosyl-homocysteine + tRNA containing N7-methylguanine  (cytosol_0)
   Genes: MIT1002_00237 or MIT1002_03698

240. S adenosyl L methionine E prop 1 ene 1 2 3 tricarboxylate 2 O methyltransferase, EC 2.1.1.144
   S-Adenosyl-L-methionine + trans-Aconitate <=> S-Adenosyl-homocysteine + (E)-3-(Methoxycarbonyl)pent-2-enedioate  (cytosol_0)
   Genes: MIT1002_04022 or MIT1002_00360

241. diacylglycerol kinase (n-C14:1), EC 2.7.1.107
   ATP + 1,2-Diacyl-sn-glycerol ditetradec-7-enoyl => ADP + 1,2-ditetradec-7-enoyl-sn-glycerol 3-phosphate  (cytosol_0)
   Genes: MIT1002_01877 or MIT1002_02121 or MIT1002_00301

242. NADH dehydrogenase (methylmenaquinone7 & no proton), EC 1.6.99.3
   NADH + H+ + methylmenaquinone 7 <=> NAD + methymenaquinol 7  (cytosol_0)
   Genes: MIT1002_01785 or MIT1002_03885

243. UDP-N-acetylmuramate:L-alanyl-gamma-D-glutamyl-meso-diaminopimelate-D-alanine ligase
   ATP + UDP-MurNAc + L-alanine-D-glutamate-meso-2,6-diaminoheptanedioate-D-alanine => ADP + Phosphate + H+ + UDP-N-acetylmuramoyl-L-alanyl-D-gamma-glutamyl-meso-2,6-diaminopimelate-D-alanine  (cytosol_0)
   Genes: MIT1002_00168

244. Branched chain acyl CoA dehydrogenase, EC 1.3.99.12
   FADH2 + Tiglyl-CoA => FAD + H+ + 2-Methylbutyryl-CoA  (cytosol_0)
   Genes: MIT1002_01752 or MIT1002_01978 or MIT1002_00722 or MIT1002_02276 or MIT1002_02919

245. Peptidylproline cis-trans-isomerase, EC 5.2.1.8
   Peptidylproline (omega=180) <=> Peptidylproline (omega=0)  (cytosol_0)
   Genes: MIT1002_02755 or MIT1002_00783 or MIT1002_00688 or MIT1002_03490 or MIT1002_03923 or MIT1002_02761 or MIT1002_04007 or MIT1002_02740 or MIT1002_02501 or MIT1002_02725

246. UDPglucose:13-hydroxydocosanoate 13-beta-D-glucosyltransferase, EC 2.4.1.158
   UDP-glucose + 13-Hydroxydocosanoate <=> UDP + 13-beta-D-Glucosyloxydocosanoate  (cytosol_0)
   Genes: MIT1002_03971

247. quinone reductase, EC 1.6.5.2
   NADPH + H+ + Menaquinone6 <=> NADP + Menaquinol6  (cytosol_0)
   Genes: MIT1002_01564

248. quinone reductase, EC 1.6.5.2, 1.6.5.3
   NADH + H+ + 2-Demethylmenaquinone 8 => NAD + 2-Demethylmenaquinol 8  (cytosol_0)
   Genes: MIT1002_01785 or MIT1002_01564 or MIT1002_03885

249. reduced riboflavin NAD plus oxidoreductase, EC 1.5.1.30, 1.5.1.41
   NADH + 2 H+ + Riboflavin <=> NAD + Reduced riboflavin  (cytosol_0)
   Genes: MIT1002_03616

250. ATP L selenomethione S adenosyltransferase, EC 2.5.1.6
   H2O + ATP + Selenomethionine => Phosphate + PPi + H+ + Se-Adenosylselenomethionine  (cytosol_0)
   Genes: MIT1002_00860

251. methionyl aminopeptidase
   H2O + gly-pro-L => Glycine + L-Proline  (cytosol_0)
   Genes: MIT1002_01002

252. FACOAL150(anteiso), EC 6.2.1.3
   ATP + CoA + fa4 => PPi + AMP + fa4coa  (cytosol_0)
   Genes: MIT1002_03360 or MIT1002_00765 or MIT1002_02539 or MIT1002_02363 or MIT1002_02540

253. murein D,D-carboxypeptidase (murein5p5p) (periplasm), EC 3.4.16.4
   H2O + two linked disacharide pentapeptide murein units (uncrosslinked, middle of chain) <=> D-Alanine + two linked disacharide pentapeptide and tetrapeptide murein units (uncrosslinked, middle of chain)  (cytosol_0)
   Genes: MIT1002_01851 or MIT1002_03031